SRR9206123.asm1 (Gibbons-Lab/2021_microbiome_course_data): Glycine and Serine Metabolism
Organism: an organism or community that the file does not name
14 reactions and 15 genes.
The model file names no subsystems; reactions are grouped by the subsystem or pathway that their identifiers have in BiGG, VMH, KEGG or MetaCyc, so a group may be only a fragment of its pathway.

reaction | equation | compartment | EC | gene rule | PMID
4-hydroxy-L-threonine aldolase | 4-Hydroxy-L-threonine ⇌ Glycolaldehyde + Glycine | cytosol | - | - | -
Glycine hydroxymethyltransferase, reversible | L-Serine + 5,6,7,8-Tetrahydrofolate ⇌ Glycine + H2O + 5,10-Methylenetetrahydrofolate | cytosol | 2.1.2.1 | k141_47_58 | -
Glycine C-acetyltransferase | Acetyl-CoA + Glycine ⇌ L-2-Amino-3-oxobutanoate + CoA | cytosol | 2.3.1.29, 2.3.1.37 | k141_45_70 | -
(S)-alpha-hydroxyglutarate dehydrogenase | (S)-2-Hydroxyglutarate + NAD+ ⇌ 2-Oxoglutarate + H+ + NADH | cytosol | 1.1.1.272, 1.1.1.399 | k141_2_182 | -
D-serine dehydrogenase | NADP+ + D-Serine ⇌ 2-Aminomalonate semialdehyde + H+ + NADPH | cytosol | - | k141_45_402 | -
L-serine dehydrogenase | NADP+ + L-Serine ⇌ 2-Aminomalonate semialdehyde + H+ + NADPH | cytosol | 1.1.1.276 | k141_45_402 | -
Homoserine dehydrogenase  NADH   irreversible | L-Aspartate 4-semialdehyde + H+ + NADH → L-Homoserine + NAD+ | cytosol | 1.1.1.3 | k141_59_128 | -
Phosphoglycerate dehydrogenase | 3-Phospho-D-glycerate + NAD+ → 3-Phosphohydroxypyruvate + H+ + NADH | cytosol | 1.1.1.95 | k141_2_182 or k141_42_55 or k141_59_117 or k141_59_159 | -
Phosphoserine transaminase | 3-Phosphohydroxypyruvate + L-Glutamate → 2-Oxoglutarate + O-Phospho-L-serine | cytosol | 2.6.1.52 | k141_59_160 | -
Phosphoserine phosphatase (L-serine) | H2O + O-Phospho-L-serine → Phosphate + L-Serine | cytosol | 3.1.3.3 | k141_59_218 | -
L-serine deaminase | L-Serine → Ammonium + Pyruvate | cytosol | 4.3.1.15, 4.3.1.17, 4.3.1.19 | k141_2_159 or k141_46_434 | -
Phospho-L-serine phosphatase (periplasmic) | H2O + O-Phospho-L-serine → Phosphate + L-Serine | periplasm | 3.1.3.3 | k141_22_44 | -
D-serine deaminase | D-Serine → Ammonium + Pyruvate | cytosol | 4.3.1.18 | k141_2_159 | -
L-threonine dehydrogenase | NAD+ + L-Threonine → L-2-Amino-3-oxobutanoate + H+ + NADH | cytosol | 1.1.1.103 | k141_45_212 or k141_46_245 | -